One subsystem of AGORA2 Helicobacter pylori CPY1313, a genome-scale metabolic model of Helicobacter pylori CPY1313, version 2.01: 4 reactions and 2 genes.
Reactions are grouped by the subsystem they have in other AGORA2 strains.

reaction | equation | compartment | EC | gene rule | PMID
Coniferyl aldehyde:NADP oxidoreductase | Coniferaldehyde + H2O + NADP+ ⇌ Ferulate + 2 H+ + NADPH | cytoplasm | - | AYS61_RS03825 or WP_000418385.1 | -
Coniferyl aldehyde:NAD oxidoreductase | Coniferaldehyde + H2O + NAD+ ⇌ Ferulate + 2 H+ + NADH | cytoplasm | - | AYS61_RS03825 or WP_000418385.1 | -
sinapoyl aldehyde:NADP oxidoreductase | H2O + NADP+ + Sinapaldehyde ⇌ 2 H+ + NADPH + Sinapate | cytoplasm | - | AYS61_RS03825 or WP_000418385.1 | -
sinapoyl aldehyde:NAD oxidoreductase | H2O + NAD+ + Sinapaldehyde ⇌ 2 H+ + NADH + Sinapate | cytoplasm | - | WP_000418385.1 or AYS61_RS03825 | -

Subsystem: Phenylpropanoid biosynthesis